2702.461 (emmamglass/bacterialvaginosis_interactions): Glycine, serine and threonine metabolism
Organism: Gardnerella vaginalis
11 reactions and 12 genes.
The model file names no subsystems; reactions are grouped by the subsystem or pathway that their identifiers have in BiGG, VMH, KEGG or MetaCyc, so a group may be only a fragment of its pathway.
Identifiers like gva:HMPREF0424_0898 are KEGG genes, often of other species, which seem to stand in for this genome's matching genes.

1. L-O-Phosphoserine phosphohydrolase (rxn30983_c), EC 3.1.3.3
   phosphoserine + H2O -> Phosphate + L-Serine  (cytosol)
   Genes: gva:HMPREF0424_0898

2. L-Serine Ammonia-Lyase (rxn32961_c), EC 4.2.1.13, 4.3.1.17, 4.3.1.19
   L-Serine -> NH3 + Pyruvate  (cytosol)
   Genes: gva:HMPREF0424_0569

3. Tryptophan Synthase (rxn33994_c), EC 4.2.1.20
   L-Serine + Indoleglycerol phosphate <-> H2O + L-Tryptophan + Glyceraldehyde3-phosphate  (cytosol)
   Genes: gva:HMPREF0424_1349

4. 5,10-Methylenetetrahydrofolate:glycine hydroxymethyltransferase (rxn38130_c), EC 2.1.2.1
   L-Serine + Tetrahydrofolate <-> H2O + Glycine + 5-10-Methylenetetrahydrofolate  (cytosol)
   Genes: emt:CPZ25_004365

5. Aspartate Kinase (rxn27724_c), EC 2.7.2.4
   ATP + L-Aspartate <-> ADP + 4-Phospho-L-aspartate  (cytosol)
   Genes: gvg:HMPREF0421_20042 or blo:BL0493

6. Aspartate-Semialdehyde Dehydrogenase (rxn33374_c), EC 1.2.1.11
   4-Phospho-L-aspartate + NADPH + H+ <-> L-Aspartate4-semialdehyde + NADP + Phosphate  (cytosol)
   Genes: gva:HMPREF0424_0130 or kci:CKCE_0405

7. Homoserine Dehydrogenase (rxn27933_c), EC 1.1.1.3
   NAD + L-Homoserine <-> NADH + H+ + L-Aspartate4-semialdehyde  (cytosol)
   Genes: gva:HMPREF0424_1231

8. Homoserine Dehydrogenase (rxn27932_c), EC 1.1.1.3
   NADP + L-Homoserine <-> NADPH + H+ + L-Aspartate4-semialdehyde  (cytosol)
   Genes: gva:HMPREF0424_1231

9. R09800 (rxn16641_c), EC 3.5.4.44
   Ectoine + H2O <-> (2S)-2-acetamido-4-aminobutanoate  (cytosol)
   Genes: rsq:Rsph17025_3177

10. ATP:L-homoserine O-phosphotransferase (rxn38153_c), EC 2.7.1.39
   ATP + L-Homoserine -> ADP + H+ + O-Phospho-L-homoserine  (cytosol)
   Genes: gva:HMPREF0424_1230

11. O-Phospho-L-homoserine phospho-lyase (adding water) (rxn31088_c), EC 4.2.3.1, 4.2.99.2
   H2O + O-Phospho-L-homoserine -> Phosphate + L-Threonine  (cytosol)
   Genes: gva:HMPREF0424_1019

Genes: gva:HMPREF0424_1019, gva:HMPREF0424_0130, kci:CKCE_0405, gva:HMPREF0424_0569, gva:HMPREF0424_0898, gva:HMPREF0424_1349, gvg:HMPREF0421_20042, blo:BL0493, rsq:Rsph17025_3177, gva:HMPREF0424_1231, emt:CPZ25_004365, gva:HMPREF0424_1230